Cell Envelope Biosynthesis in an organism or community that the file does not name
Subsystem of E. coli iJR904 (bioasp/meneco-pp), a genome-scale metabolic model of an organism or community that the file does not name. It holds 122 reactions.
The model file names no subsystems; reactions are grouped by the subsystem or pathway that their identifiers have in BiGG, VMH, KEGG or MetaCyc, so a group may be only a fragment of its pathway.

- (R)-3-hydroxy-cis-myristol-7-eoyl-[acyl-carrier protein] -> H2O + Trans-3-cis-7-myristoleoyl-[acyl-carrier protein] in the cytosol. 3-hydroxyacyl-[acyl-carrier-protein] dehydratase (n-C14:1) (EC 4.2.1.61), no gene assigned.
- H+ + NADH + Trans-3-cis-7-myristoleoyl-[acyl-carrier protein] -> Cis-tetradec-7-enoyl-[acyl-carrier protein] (n-C14:1) + NAD+ in the cytosol. Enoyl-[acyl-carrier-protein] reductase (NADH) (n-C14:1) (EC 1.3.1.9), no gene assigned.
- H+ + Malonyl-[acyl-carrier protein] + Cis-tetradec-7-enoyl-[acyl-carrier protein] (n-C14:1) -> CO2 + 3-oxo-cis-palm-9-eoyl-[acyl-carrier protein] + ACP in the cytosol. 3-oxoacyl-[acyl-carrier-protein] synthase (n-C16:1) (EC 2.3.1.41), no gene assigned.
- 3-oxo-cis-palm-9-eoyl-[acyl-carrier protein] + H+ + NADPH -> NADP+ + (R)-3-hydroxy-cis-palm-9-eoyl-[acyl-carrier protein] in the cytosol. 3-oxoacyl-[acyl-carrier-protein] reductase (n-C16:1) (EC 1.1.1.100), no gene assigned.
- (R)-3-hydroxy-cis-palm-9-eoyl-[acyl-carrier protein] -> H2O + Trans-3-cis-9-palmitoleoyl-[acyl-carrier protein] in the cytosol. 3-hydroxyacyl-[acyl-carrier-protein] dehydratase (n-C16:1) (EC 4.2.1.61), no gene assigned.
- H+ + NADH + Trans-3-cis-9-palmitoleoyl-[acyl-carrier protein] -> Cis-hexadec-9-enoyl-[acyl-carrier protein] (n-C16:1) + NAD+ in the cytosol. Enoyl-[acyl-carrier-protein] reductase (NADH) (n-C16:1) (EC 1.3.1.9), no gene assigned.
- H+ + Cis-hexadec-9-enoyl-[acyl-carrier protein] (n-C16:1) + Malonyl-[acyl-carrier protein] -> CO2 + 3-oxo-cis-vacc-11-enoyl-[acyl-carrier protein] + ACP in the cytosol. 3-oxoacyl-[acyl-carrier-protein] synthase (n-C18:1) (EC 2.3.1.179), no gene assigned.
- 3-oxo-cis-vacc-11-enoyl-[acyl-carrier protein] + H+ + NADPH -> NADP+ + (R)-3-hydroxy-cis-vacc-11-enoyl-[acyl-carrier protein] in the cytosol. 3-oxoacyl-[acyl-carrier-protein] reductase (n-C18:1) (EC 1.1.1.100), no gene assigned.
- (R)-3-hydroxy-cis-vacc-11-enoyl-[acyl-carrier protein] -> H2O + Trans-3-cis-11-vacceoyl-[acyl-carrier protein] in the cytosol. 3-hydroxyacyl-[acyl-carrier-protein] dehydratase (n-C18:1) (EC 4.2.1.61), no gene assigned.
- H+ + NADH + Trans-3-cis-11-vacceoyl-[acyl-carrier protein] -> Cis-octadec-11-enoyl-[acyl-carrier protein] (n-C18:1) + NAD+ in the cytosol. Enoyl-[acyl-carrier-protein] reductase (NADH) (n-C18:1) (EC 1.3.1.9), no gene assigned.
- H+ + NADPH + Trans-3-cis-11-vacceoyl-[acyl-carrier protein] -> Cis-octadec-11-enoyl-[acyl-carrier protein] (n-C18:1) + NADP+ in the cytosol. Enoyl-[acyl-carrier-protein] reductase (NADPH) (n-C18:1) (EC 1.3.1.10), no gene assigned.
- ACP + ATP C10H12N5O13P3 + Tetradecanoate (n-C14:0) -> Diphosphate + Myristoyl-ACP (n-C14:0ACP) + AMP C10H12N5O7P in the cytosol. Acyl-[acyl-carrier-protein] synthetase (n-C14:0) (EC 6.2.1.20), no gene assigned.
- H2O + Myristoyl-ACP (n-C14:0ACP) -> H+ + Tetradecanoate (n-C14:0) + ACP in the cytosol. Fatty-acyl-ACP hydrolase (EC 3.1.2.14), no gene assigned.
- ACP + ATP C10H12N5O13P3 + Tetradecenoate (n-C14:1) -> Cis-tetradec-7-enoyl-[acyl-carrier protein] (n-C14:1) + Diphosphate + AMP C10H12N5O7P in the cytosol. Acyl-[acyl-carrier-protein] synthetase  (n-C14:1) (EC 6.2.1.20), no gene assigned.
- ACP + ATP C10H12N5O13P3 + Hexadecanoate (n-C16:0) -> Palmitoyl-ACP (n-C16:0ACP) + Diphosphate + AMP C10H12N5O7P in the cytosol. Acyl-[acyl-carrier-protein] synthetase  (n-C16:0) (EC 6.2.1.20), no gene assigned.
- H+ + Malonyl-[acyl-carrier protein] + Palmitoyl-ACP (n-C16:0ACP) -> CO2 + 3-Oxooctadecanoyl-[acyl-carrier protein] + ACP in the cytosol. 3-oxoacyl-[acyl-carrier-protein] synthase (n-C18:0) (EC 2.3.1.41), no gene assigned.
- 3-Oxooctadecanoyl-[acyl-carrier protein] + H+ + NADPH <-> (R)-3-Hydroxyoctadecanoyl-[acyl-carrier protein] + NADP+ in the cytosol. 3-oxoacyl-[acyl-carrier-protein] reductase (n-C18:0) (EC 1.1.1.100), no gene assigned.
- (R)-3-Hydroxyoctadecanoyl-[acyl-carrier protein] -> Trans-octadec-2-enoyl-[acyl-carrier protein] + H2O in the cytosol. 3-hydroxyacyl-[acyl-carrier-protein] dehydratase (n-C18:0) (EC 2.3.1.-, 4.2.1.-, 4.2.1.61), no gene assigned.
- H+ + NADH + Trans-octadec-2-enoyl-[acyl-carrier protein] -> NAD+ + Octadecanoyl-ACP (n-C18:0ACP) in the cytosol. Enoyl-[acyl-carrier-protein] reductase (NADH) (n-C18:0) (EC 1.3.1.9), no gene assigned.
- H+ + NADPH + Trans-octadec-2-enoyl-[acyl-carrier protein] -> NADP+ + Octadecanoyl-ACP (n-C18:0ACP) in the cytosol. Enoyl-[acyl-carrier-protein] reductase (NADPH) (n-C18:0) (EC 1.3.1.10), no gene assigned.
- ACP + ATP C10H12N5O13P3 + Hexadecenoate (n-C16:1) -> Cis-hexadec-9-enoyl-[acyl-carrier protein] (n-C16:1) + Diphosphate + AMP C10H12N5O7P in the cytosol. Acyl-[acyl-carrier-protein] synthetase  (n-C16:1), no gene assigned.
- H2O + Cis-hexadec-9-enoyl-[acyl-carrier protein] (n-C16:1) -> H+ + Hexadecenoate (n-C16:1) + ACP in the cytosol. Fatty-acyl-ACP hydrolase (EC 3.1.2.14), no gene assigned.
- ACP + ATP C10H12N5O13P3 + Octadecenoate (n-C18:1) -> Cis-octadec-11-enoyl-[acyl-carrier protein] (n-C18:1) + Diphosphate + AMP C10H12N5O7P in the cytosol. Acyl-[acyl-carrier-protein] synthetase  (n-C18:1), no gene assigned.
- ACP + ATP C10H12N5O13P3 + Octadecanoate (n-C18:0) -> Diphosphate + AMP C10H12N5O7P + Octadecanoyl-ACP (n-C18:0ACP) in the cytosol. Acyl-[acyl-carrier-protein] synthetase  (n-C18:0) (EC 6.2.1.20), no gene assigned.
- ACP + ATP C10H12N5O13P3 + Dodecanoate (n-C12:0) -> Dodecanoyl-ACP (n-C12:0ACP) + Diphosphate + AMP C10H12N5O7P in the cytosol. Acyl-[acyl-carrier-protein] synthetase  (n-C12:0) (EC 6.2.1.), no gene assigned.
- Dodecanoyl-ACP (n-C12:0ACP) + H+ + Malonyl-[acyl-carrier protein] -> CO2 + ACP + 3-Oxotetradecanoyl-[acyl-carrier protein] in the cytosol. 3-oxoacyl-[acyl-carrier-protein] synthase (n-C14:0) (EC 2.3.1.86), no gene assigned.
- 3-Oxotetradecanoyl-[acyl-carrier protein] + H+ + NADPH <-> (R)-3-Hydroxytetradecanoyl-[acyl-carrier protein] + NADP+ in the cytosol. 3-oxoacyl-[acyl-carrier-protein] reductase (n-C14:0) (EC 1.1.1.100, 2.3.1.-, 2.3.1.85), no gene assigned.
- (R)-3-Hydroxytetradecanoyl-[acyl-carrier protein] -> Trans-Tetradec-2-enoyl-[acyl-carrier protein] + H2O in the cytosol. 3-hydroxyacyl-[acyl-carrier-protein] dehydratase (n-C14:0) (EC 2.3.1.-, 2.3.1.85, 2.3.1.86), no gene assigned.
- H+ + NADH + Trans-Tetradec-2-enoyl-[acyl-carrier protein] -> NAD+ + Myristoyl-ACP (n-C14:0ACP) in the cytosol. Enoyl-[acyl-carrier-protein] reductase (NADH) (n-C14:0) (EC 2.3.1.-), no gene assigned.
- H+ + NADPH + Trans-Tetradec-2-enoyl-[acyl-carrier protein] -> NADP+ + Myristoyl-ACP (n-C14:0ACP) in the cytosol. Enoyl-[acyl-carrier-protein] reductase (NADPH) (n-C14:0) (EC 2.3.1.86), no gene assigned.
- ACP + ATP C10H12N5O13P3 + Octanoate (n-C8:0) -> Octanoyl-ACP (n-C8:0ACP) + Diphosphate + AMP C10H12N5O7P in the cytosol. Acyl-[acyl-carrier-protein] synthetase  (n-C8:0) (EC 6.2.1.), no gene assigned.
- H+ + Malonyl-[acyl-carrier protein] + Octanoyl-ACP (n-C8:0ACP) -> CO2 + ACP + 3-Oxodecanoyl-[acyl-carrier protein] in the cytosol. 3-oxoacyl-[acyl-carrier-protein] synthase (n-C10:0) (EC 2.3.1.86), no gene assigned.
- 3-Oxodecanoyl-[acyl-carrier protein] + H+ + NADPH <-> NADP+ + (R)-3-Hydroxydecanoyl-[acyl-carrier protein] in the cytosol. 3-oxoacyl-[acyl-carrier-protein] reductase (n-C10:0) (EC 1.1.1.100, 2.3.1.-, 2.3.1.85), no gene assigned.
- (R)-3-Hydroxydecanoyl-[acyl-carrier protein] -> H2O + Trans-Dec-2-enoyl-[acyl-carrier protein] in the cytosol. 3-hydroxyacyl-[acyl-carrier-protein] dehydratase (n-C10:0) (EC 2.3.1.-, 2.3.1.85, 2.3.1.86), no gene assigned.
- H+ + NADH + Trans-Dec-2-enoyl-[acyl-carrier protein] -> Decanoyl-ACP (n-C10:0ACP) + NAD+ in the cytosol. Enoyl-[acyl-carrier-protein] reductase (NADH) (n-C10:0) (EC 2.3.1.-), no gene assigned.
- Decanoyl-ACP (n-C10:0ACP) + H+ + Malonyl-[acyl-carrier protein] -> CO2 + ACP + 3-Oxododecanoyl-[acyl-carrier protein] in the cytosol. 3-oxoacyl-[acyl-carrier-protein] synthase (n-C12:0) (EC 2.3.1.86), no gene assigned.
- 3-Oxododecanoyl-[acyl-carrier protein] + H+ + NADPH <-> NADP+ + (R)-3-Hydroxydodecanoyl-[acyl-carrier protein] in the cytosol. 3-oxoacyl-[acyl-carrier-protein] reductase (n-C12:0) (EC 1.1.1.100, 2.3.1.-, 2.3.1.85), no gene assigned.
- Trans-Dec-2-enoyl-[acyl-carrier protein] <-> Cis-dec-3-enoyl-[acyl-carrier protein] (n-C10:1) in the cytosol. Trans-2-decenoyl-ACP isomerase, no gene assigned.
- Cis-dec-3-enoyl-[acyl-carrier protein] (n-C10:1) + H+ + Malonyl-[acyl-carrier protein] -> CO2 + ACP + 3-oxo-cis-dodec-5-enoyl-[acyl-carrier protein] in the cytosol. 3-oxoacyl-[acyl-carrier-protein] synthase (n-C12:1) (EC 2.3.1.41), no gene assigned.
- 3-oxo-cis-dodec-5-enoyl-[acyl-carrier protein] + H+ + NADPH -> NADP+ + (R)-3-hydroxy-cis-dodec-5-enoyl-[acyl-carrier protein] in the cytosol. 3-oxoacyl-[acyl-carrier-protein] reductase (n-C12:1) (EC 1.1.1.100), no gene assigned.
- Dodecanoyl-ACP (n-C12:0ACP) + H2O -> Dodecanoate (n-C12:0) + H+ + ACP in the cytosol. Fatty-acyl-ACP hydrolase (EC 3.1.2.21), no gene assigned.
- H2O + Palmitoyl-ACP (n-C16:0ACP) -> H+ + Hexadecanoate (n-C16:0) + ACP in the cytosol. Fatty-acyl-ACP hydrolase (EC 3.1.2.14), no gene assigned.
- H+ + NADPH + Trans-3-cis-9-palmitoleoyl-[acyl-carrier protein] -> NADP+ + Cis-hexadec-9-enoyl-[acyl-carrier protein] (n-C16:1) in the cytosol. Enoyl-[acyl-carrier-protein] reductase (NADPH) (n-C16:1) (EC 1.3.1.10), no gene assigned.
- H+ + NADPH + Trans-3-cis-7-myristoleoyl-[acyl-carrier protein] -> NADP+ + Cis-tetradec-7-enoyl-[acyl-carrier protein] (n-C14:1) in the cytosol. Enoyl-[acyl-carrier-protein] reductase (NADPH) (n-C14:1) (EC 1.3.1.10), no gene assigned.
- 3-Oxohexadecanoyl-[acyl-carrier protein] + H+ + NADPH <-> R-3-hydroxypalmitoyl-[acyl-carrier protein] + NADP+ in the cytosol. 3-oxoacyl-[acyl-carrier-protein] reductase (n-C16:0) (EC 1.1.1.100, 2.3.1.-, 2.3.1.85), no gene assigned.
- R-3-hydroxypalmitoyl-[acyl-carrier protein] -> H2O + Trans-Hexadec-2-enoyl-[acyl-carrier protein] in the cytosol. 3-hydroxyacyl-[acyl-carrier-protein] dehydratase (n-C16:0) (EC 2.3.1.-, 2.3.1.85, 2.3.1.86), no gene assigned.
- H+ + NADH + Trans-Hexadec-2-enoyl-[acyl-carrier protein] -> Palmitoyl-ACP (n-C16:0ACP) + NAD+ in the cytosol. Enoyl-[acyl-carrier-protein] reductase (NADH) (n-C16:0) (EC 1.3.1.9), no gene assigned.
- H+ + NADPH + Trans-Hexadec-2-enoyl-[acyl-carrier protein] -> NADP+ + Palmitoyl-ACP (n-C16:0ACP) in the cytosol. Enoyl-[acyl-carrier-protein] reductase (NADPH) (n-C16:0) (EC 1.3.1.10), no gene assigned.
- Acetoacetyl-ACP + H+ + NADPH <-> NADP+ + (3R)-3-Hydroxyacyl-[acyl-carrier protein] in the cytosol. 3-oxoacyl-[acyl-carrier-protein] reductase (n-C4:0) (EC 1.1.1.100), no gene assigned.
- (3R)-3-Hydroxyacyl-[acyl-carrier protein] -> H2O + But-2-enoyl-[acyl-carrier protein] in the cytosol. 3-hydroxyacyl-[acyl-carrier-protein] dehydratase (n-C4:0) (EC 4.2.1.58), no gene assigned.
- But-2-enoyl-[acyl-carrier protein] + H+ + NADH -> Butyryl-ACP (n-C4:0ACP) + NAD+ in the cytosol. Enoyl-[acyl-carrier-protein] reductase (NADH) (n-C4:0) (EC 2.3.1.-), no gene assigned.
- Butyryl-ACP (n-C4:0ACP) + H+ + Malonyl-[acyl-carrier protein] -> CO2 + ACP + 3-Oxohexanoyl-[acyl-carrier protein] in the cytosol. 3-oxoacyl-[acyl-carrier-protein] synthase (n-C6:0) (EC 2.3.1.86), no gene assigned.
- 3-Oxohexanoyl-[acyl-carrier protein] + H+ + NADPH <-> NADP+ + (R)-3-Hydroxyhexanoyl-[acyl-carrier protein] in the cytosol. 3-oxoacyl-[acyl-carrier-protein] reductase (n-C6:0) (EC 1.1.1.100, 2.3.1.-, 2.3.1.85), no gene assigned.
- (R)-3-Hydroxyhexanoyl-[acyl-carrier protein] -> Trans-Hex-2-enoyl-[acyl-carrier protein] + H2O in the cytosol. 3-hydroxyacyl-[acyl-carrier-protein] dehydratase (n-C6:0) (EC 2.3.1.-, 2.3.1.85, 2.3.1.86), no gene assigned.
- H+ + NADH + Trans-Hex-2-enoyl-[acyl-carrier protein] -> NAD+ + Hexanoyl-ACP (n-C6:0ACP) in the cytosol. Enoyl-[acyl-carrier-protein] reductase (NADH) (n-C6:0) (EC 2.3.1.-), no gene assigned.
- H+ + Hexanoyl-ACP (n-C6:0ACP) + Malonyl-[acyl-carrier protein] -> CO2 + ACP + 3-Oxooctanoyl-[acyl-carrier protein] in the cytosol. 3-oxoacyl-[acyl-carrier-protein] synthase (n-C8:0) (EC 2.3.1.86), no gene assigned.
- 3-Oxooctanoyl-[acyl-carrier protein] + H+ + NADPH <-> NADP+ + (R)-3-Hydroxyoctanoyl-[acyl-carrier protein] in the cytosol. 3-oxoacyl-[acyl-carrier-protein] reductase (n-C8:0) (EC 1.1.1.100, 2.3.1.-, 2.3.1.85), no gene assigned.
- (R)-3-Hydroxyoctanoyl-[acyl-carrier protein] -> H2O + Trans-Oct-2-enoyl-[acyl-carrier protein] in the cytosol. 3-hydroxyacyl-[acyl-carrier-protein] dehydratase (n-C8:0) (EC 2.3.1.-, 2.3.1.85, 2.3.1.86), no gene assigned.
- H+ + NADH + Trans-Oct-2-enoyl-[acyl-carrier protein] -> Octanoyl-ACP (n-C8:0ACP) + NAD+ in the cytosol. Enoyl-[acyl-carrier-protein] reductase (NADH) (n-C8:0) (EC 2.3.1.-), no gene assigned.
- H+ + NADPH + Trans-Oct-2-enoyl-[acyl-carrier protein] -> NADP+ + Octanoyl-ACP (n-C8:0ACP) in the cytosol. Enoyl-[acyl-carrier-protein] reductase (NADPH) (n-C8:0) (EC 2.3.1.86), no gene assigned.
- H+ + NADPH + Trans-Hex-2-enoyl-[acyl-carrier protein] -> NADP+ + Hexanoyl-ACP (n-C6:0ACP) in the cytosol. Enoyl-[acyl-carrier-protein] reductase (NADPH) (n-C6:0) (EC 2.3.1.86), no gene assigned.
- But-2-enoyl-[acyl-carrier protein] + H+ + NADPH -> NADP+ + Butyryl-ACP (n-C4:0ACP) in the cytosol. Enoyl-[acyl-carrier-protein] reductase (NADPH) (n-C4:0) (EC 2.3.1.86), no gene assigned.
- 2 ala-D + ATP C10H12N5O13P3 <-> ADP C10H12N5O10P2 + H+ + D-Alanyl-D-alanine + Phosphate in the cytosol. D-alanine-D-alanine ligase (reversible) (EC 6.3.2.4), no gene assigned.
- D-Alanyl-D-alanine + ATP C10H12N5O13P3 + UDP-N-acetylmuramoyl-L-alanyl-D-gamma-glutamyl-meso-2,6-diaminopimelate -> ADP C10H12N5O10P2 + H+ + Phosphate + UDP-N-acetylmuramoyl-L-alanyl-D-glutamyl-meso-2,6-diaminopimeloyl-D-alanyl-D-alanine in the cytosol. UDP-N-acetylmuramoyl-L-alanyl-D-glutamyl-meso-2,6-diaminopimeloyl-D-alanyl-D-alanine synthetase (EC 6.3.2.10), no gene assigned.
- Undecaprenyl phosphate + UDP-N-acetylmuramoyl-L-alanyl-D-glutamyl-meso-2,6-diaminopimeloyl-D-alanyl-D-alanine -> Undecaprenyl-diphospho-N-acetylmuramoyl-L-alanyl-D-glutamyl-meso-2,6-diaminopimeloyl-D-alanyl-D-alanine + UMP C9H11N2O9P in the cytosol. Phospho-N-acetylmuramoyl-pentapeptide-transferase (meso-2,6-diaminopimelate) (EC 2.7.8.13), no gene assigned.
- UDP-N-acetyl-D-glucosamine + Undecaprenyl-diphospho-N-acetylmuramoyl-L-alanyl-D-glutamyl-meso-2,6-diaminopimeloyl-D-alanyl-D-alanine -> H+ + Undecaprenyl-diphospho-N-acetylmuramoyl-(N-acetylglucosamine)-L-ala-D-glu-meso-2,6-diaminopimeloyl-D-ala-D-ala + UDP C9H11N2O12P2 in the cytosol. UDP-N-acetylglucosamine-N-acetylmuramyl-(pentapeptide)pyrophosphoryl-undecaprenol N-acetylglucosamine transferase (EC 2.4.1.227), no gene assigned.
- H+ + NADH + Trans-Dodec-2-enoyl-[acyl-carrier protein] -> Dodecanoyl-ACP (n-C12:0ACP) + NAD+ in the cytosol. Enoyl-[acyl-carrier-protein] reductase (NADH) (n-C12:0) (EC 2.3.1.-), no gene assigned.
- H+ + NADPH + Trans-Dodec-2-enoyl-[acyl-carrier protein] -> NADP+ + Dodecanoyl-ACP (n-C12:0ACP) in the cytosol. Enoyl-[acyl-carrier-protein] reductase (NADPH) (n-C12:0) (EC 2.3.1.86), no gene assigned.
- H+ + NADH + Trans-3-cis-5-dodecenoyl-[acyl-carrier protein] -> Cis-dodec-5-enoyl-[acyl-carrier protein] (n-C12:1) + NAD+ in the cytosol. Enoyl-[acyl-carrier-protein] reductase (NADH) (n-C12:1) (EC 1.3.1.9), no gene assigned.
- Cis-dodec-5-enoyl-[acyl-carrier protein] (n-C12:1) + H+ + Malonyl-[acyl-carrier protein] -> CO2 + 3-oxo-cis-myristol-7-eoyl-[acyl-carrier protein] + ACP in the cytosol. 3-oxoacyl-[acyl-carrier-protein] synthase (n-C14:1) (EC 2.3.1.41), no gene assigned.
- H+ + NADPH + Trans-3-cis-5-dodecenoyl-[acyl-carrier protein] -> NADP+ + Cis-dodec-5-enoyl-[acyl-carrier protein] (n-C12:1) in the cytosol. Enoyl-[acyl-carrier-protein] reductase (NADPH) (n-C12:1) (EC 1.3.1.10), no gene assigned.
- Ethanolamine -> Ammonium + Acetaldehyde in the cytosol. Ethanolamine ammonia-lyase (EC 4.3.1.7), no gene assigned.
- ATP C10H12N5O13P3 [cytosol] + CoA [cytosol] + Decanoate (n-C10:0) [periplasm] + H+ [periplasm] -> H+ [cytosol] + Decanoyl-CoA (n-C10:0CoA) [cytosol] + Diphosphate [cytosol] + AMP C10H12N5O7P [cytosol]. Fatty-acid-CoA ligase (decanoate transport via vectoral Co-A coupling), no gene assigned.
- Decanoyl-CoA (n-C10:0CoA) + H2O -> H+ + CoA + Decanoate (n-C10:0) in the cytosol. Fatty-acid-CoA thioesterase (decanoate) (EC 3.1.2.2), no gene assigned.
- ATP C10H12N5O13P3 [cytosol] + CoA [cytosol] + Dodecanoate (n-C12:0) [periplasm] + H+ [periplasm] -> H+ [cytosol] + Diphosphate [cytosol] + AMP C10H12N5O7P [cytosol] + Dodecanoyl-CoA (n-C12:0CoA) [cytosol]. Fatty-acid-CoA ligase (dodecanoate transport via vectoral Co-A coupling), no gene assigned.
- Dodecanoyl-CoA (n-C12:0CoA) + H2O -> Dodecanoate (n-C12:0) + H+ + CoA in the cytosol. Fatty-acid-CoA thioesterase (dodecanoate) (EC 3.1.2.2), no gene assigned.
- ATP C10H12N5O13P3 [cytosol] + CoA [cytosol] + H+ [periplasm] + Tetradecanoate (n-C14:0) [periplasm] -> H+ [cytosol] + Tetradecanoyl-CoA (n-C14:0CoA) [cytosol] + Diphosphate [cytosol] + AMP C10H12N5O7P [cytosol]. Fatty-acid-CoA ligase (tetradecanoate transport via vectoral Co-A coupling), no gene assigned.
- H2O + Tetradecanoyl-CoA (n-C14:0CoA) -> H+ + Tetradecanoate (n-C14:0) + CoA in the cytosol. Fatty-acid-CoA thioesterase (tetradecanoate) (EC 3.1.2.2), no gene assigned.
- ATP C10H12N5O13P3 [cytosol] + CoA [cytosol] + H+ [periplasm] + Tetradecenoate (n-C14:1) [periplasm] -> Tetradecenoyl-CoA (n-C14:1CoA) [cytosol] + H+ [cytosol] + Diphosphate [cytosol] + AMP C10H12N5O7P [cytosol]. Fatty-acid-CoA ligase (tetradecenoate transport via vectoral Co-A coupling), no gene assigned.
- H2O + Tetradecenoyl-CoA (n-C14:1CoA) -> H+ + Tetradecenoate (n-C14:1) + CoA in the cytosol. Fatty-acid-CoA thioesterase (tetradecenoate), no gene assigned.
- ATP C10H12N5O13P3 [cytosol] + CoA [cytosol] + H+ [periplasm] + Hexadecanoate (n-C16:0) [periplasm] -> H+ [cytosol] + Palmitoyl-CoA (n-C16:0CoA) [cytosol] + Diphosphate [cytosol] + AMP C10H12N5O7P [cytosol]. Fatty-acid-CoA ligase (hexadecanoate transport via vectoral Co-A coupling), no gene assigned.
- H2O + Palmitoyl-CoA (n-C16:0CoA) -> H+ + Hexadecanoate (n-C16:0) + CoA in the cytosol. Fatty-acid-CoA thioesterase (hexadecanoate) (EC 3.1.2.2, 3.1.2.22), no gene assigned.
- ATP C10H12N5O13P3 [cytosol] + CoA [cytosol] + H+ [periplasm] + Hexadecenoate (n-C16:1) [periplasm] -> H+ [cytosol] + Hexadecenoyl-CoA (n-C16:1CoA) [cytosol] + Diphosphate [cytosol] + AMP C10H12N5O7P [cytosol]. Fatty-acid-CoA ligase (hexadecenoate transport via vectoral Co-A coupling), no gene assigned.
- H2O + Hexadecenoyl-CoA (n-C16:1CoA) -> H+ + Hexadecenoate (n-C16:1) + CoA in the cytosol. Fatty-acid-CoA thioesterase (hexadecenoate), no gene assigned.
- ATP C10H12N5O13P3 [cytosol] + CoA [cytosol] + H+ [periplasm] + Octadecanoate (n-C18:0) [periplasm] -> Stearoyl-CoA (n-C18:0CoA) [cytosol] + H+ [cytosol] + Diphosphate [cytosol] + AMP C10H12N5O7P [cytosol]. Fatty-acid-CoA ligase (octadecanoate transport via vectoral Co-A coupling), no gene assigned.
- H2O + Stearoyl-CoA (n-C18:0CoA) -> H+ + Octadecanoate (n-C18:0) + CoA in the cytosol. Fatty-acid-CoA thioesterase (octadecanoate) (EC 3.1.2.2), no gene assigned.
- ATP C10H12N5O13P3 [cytosol] + CoA [cytosol] + H+ [periplasm] + Octadecenoate (n-C18:1) [periplasm] -> H+ [cytosol] + Octadecenoyl-CoA (n-C18:1CoA) [cytosol] + Diphosphate [cytosol] + AMP C10H12N5O7P [cytosol]. Fatty-acid-CoA ligase (octadecenoate transport via vectoral Co-A coupling), no gene assigned.
- H2O + Octadecenoyl-CoA (n-C18:1CoA) -> H+ + Octadecenoate (n-C18:1) + CoA in the cytosol. Fatty-acid-CoA thioesterase (octadecenoate), no gene assigned.
- ATP C10H12N5O13P3 [cytosol] + CoA [cytosol] + H+ [periplasm] + Hexanoate (n-C6:0) [periplasm] -> H+ [cytosol] + Hexanoyl-CoA (n-C6:0CoA) [cytosol] + Diphosphate [cytosol] + AMP C10H12N5O7P [cytosol]. Fatty-acid-CoA ligase (hexanoate transport via vectoral Co-A coupling), no gene assigned.
- ATP C10H12N5O13P3 [cytosol] + CoA [cytosol] + H+ [periplasm] + Octanoate (n-C8:0) [periplasm] -> Octanoyl-CoA (n-C8:0CoA) [cytosol] + H+ [cytosol] + Diphosphate [cytosol] + AMP C10H12N5O7P [cytosol]. Fatty-acid-CoA ligase (octanoate transport via vectoral Co-A coupling), no gene assigned.
- H2O + Octanoyl-CoA (n-C8:0CoA) -> H+ + Octanoate (n-C8:0) + CoA in the cytosol. Fatty-acid-CoA thioesterase (octanoate), no gene assigned.
- Acetyl-CoA + D-Glucosamine 1-phosphate -> H+ + N-Acetyl-D-glucosamine 1-phosphate + CoA in the cytosol. Glucosamine-1-phosphate N-acetyltransferase (EC 2.3.1.157, 2.3.1.4), no gene assigned.
- N-Acetyl-D-glucosamine 1-phosphate + H+ + UTP C9H11N2O15P3 -> UDP-N-acetyl-D-glucosamine + Diphosphate in the cytosol. UDP-N-acetylglucosamine diphosphorylase (EC 2.7.7.23), no gene assigned.
- UDP-N-acetyl-D-glucosamine + Undecaprenyl phosphate -> Undecaprenyl diphospho N-acetyl-glucosamine + UMP C9H11N2O9P in the cytosol. UDP-N-acetylglucosamine:undecaprenylphosphate N-acetylglucosamine -1-phosphate transferase, no gene assigned.
- UDP-N-acetyl-D-mannosaminouronate + Undecaprenyl diphospho N-acetyl-glucosamine -> H+ + Undecaprenyl-diphospho-N-acetylglucosamine-N-acetylmannosaminuronate + UDP C9H11N2O12P2 in the cytosol. UDP-N-acetyl-D-mannosaminuronic acid transferase (EC 2.4.1.180), no gene assigned.
- DTDP-4-acetamido-4,6-dideoxy-D-galactose + Undecaprenyl-diphospho-N-acetylglucosamine-N-acetylmannosaminuronate -> H+ + DTDP C10H13N2O11P2 + Undecaprenyl-diphospho N-acetylglucosamine-N-acetylmannosaminuronate-N-acetamido-4,6-dideoxy-D-galactose in the cytosol. DTDP-N-4-acetamido-4,6-dideoxy-D-galactose transferase (EC 2.4.1.325), no gene assigned.
- UDP-N-acetyl-D-glucosamine <-> UDP-N-acetyl-D-mannosamine in the cytosol. UDP-N-acetylglucosamine 2-epimerase (EC 5.1.3.14), no gene assigned.
- Phosphoenolpyruvate + UDP-N-acetyl-D-glucosamine -> UDP-N-acetyl-3-O-(1-carboxyvinyl)-D-glucosamine + Phosphate in the cytosol. UDP-N-acetylglucosamine 1-carboxyvinyltransferase (EC 2.5.1.7), no gene assigned.
- H+ + NADPH + UDP-N-acetyl-3-O-(1-carboxyvinyl)-D-glucosamine -> NADP+ + UDP-N-acetylmuramate in the cytosol. UDP-N-acetylenolpyruvoylglucosamine reductase (EC 1.3.1.98), no gene assigned.
- ala-L + ATP C10H12N5O13P3 + UDP-N-acetylmuramate -> ADP C10H12N5O10P2 + H+ + Phosphate + UDP-N-acetylmuramoyl-L-alanine in the cytosol. UDP-N-acetylmuramoyl-L-alanine synthetase (EC 6.3.2.8), no gene assigned.
- ATP C10H12N5O13P3 + glu-D + UDP-N-acetylmuramoyl-L-alanine -> UDP-N-acetylmuramoyl-L-alanyl-D-glutamate + ADP C10H12N5O10P2 + H+ + Phosphate in the cytosol. UDP-N-acetylmuramoyl-L-alanyl-D-glutamate synthetase (EC 6.3.2.9), no gene assigned.
- Meso-2,6-Diaminoheptanedioate + ATP C10H12N5O13P3 + UDP-N-acetylmuramoyl-L-alanyl-D-glutamate -> ADP C10H12N5O10P2 + H+ + UDP-N-acetylmuramoyl-L-alanyl-D-gamma-glutamyl-meso-2,6-diaminopimelate + Phosphate in the cytosol. UDP-N-acetylmuramoyl-L-alanyl-D-glutamyl-meso-2,6-diaminopimelate synthetase (EC 6.3.2.13), no gene assigned.
- DTTP C10H13N2O14P3 + D-Glucose 1-phosphate + H+ -> DTDPglucose + Diphosphate in the cytosol. Glucose-1-phosphate thymidylyltransferase (EC 2.7.7.24), no gene assigned.
- DTDPglucose -> H2O + DTDP-4-dehydro-6-deoxy-D-glucose in the cytosol. DTDPglucose 4,6-dehydratase (EC 4.2.1.46), no gene assigned.
- DTDP-4-dehydro-6-deoxy-D-glucose + glu-L -> 2-Oxoglutarate + DTDP-4-amino-4,6-dideoxy-D-galactose in the cytosol. DTDP-4-amino-4,6-dideoxy-D-glucose transaminase (EC 2.6.1.59), no gene assigned.
- Acetyl-CoA + DTDP-4-amino-4,6-dideoxy-D-galactose -> H+ + CoA + DTDP-4-acetamido-4,6-dideoxy-D-galactose in the cytosol. DTDP-4-amino-4,6-dideoxy-D-glucose acetyltransferase (EC 2.3.1.210), no gene assigned.
- DTDP-4-dehydro-6-deoxy-D-glucose -> DTDP-4-dehydro-6-deoxy-L-mannose in the cytosol. DTDP-4-dehydrorhamnose 3,5-epimerase (EC 5.1.3.13), no gene assigned.
- DTDP-4-dehydro-6-deoxy-L-mannose + H+ + NADPH -> NADP+ + DTDP-L-rhamnose in the cytosol. DTDP-4-dehydrorhamnose reductase (EC 1.1.1.133), no gene assigned.
- D-Glucose 1-phosphate + H+ + UTP C9H11N2O15P3 -> UDPglucose + Diphosphate in the cytosol. UTP-glucose-1-phosphate uridylyltransferase (irreversible) (EC 2.7.7.64, 2.7.7.9), no gene assigned.
- D-Fructose 6-phosphate + gln-L -> glu-L + D-Glucosamine 6-phosphate in the cytosol. Glutamine-fructose-6-phosphate transaminase (EC 2.6.1.16), no gene assigned.
- D-Glucosamine 1-phosphate <-> D-Glucosamine 6-phosphate in the cytosol. Phosphoglucosamine mutase (EC 5.4.2.10), no gene assigned.
- glu-D <-> glu-L in the cytosol. Glutamate racemase (EC 5.1.1.3), no gene assigned.
- H2O + mi1p-D -> Myo-Inositol + Phosphate in the cytosol. Myo-inositol 1-phosphatase (EC 3.1.3.25), no gene assigned.
- H2O + Undecaprenyl diphosphate -> H+ + Undecaprenyl phosphate + Phosphate in the cytosol. Undecaprenyl-diphosphatase, no gene assigned.
- H2O + Undecaprenyl diphosphate -> Phosphate + Undecaprenyl phosphate + H+ in the periplasm. Undecaprenyl-diphosphatase (periplasm), no gene assigned.
- UDPgalactose -> UDP-D-galacto-1,4-furanose in the cytosol. UDPgalactopyranose mutase (EC 5.4.99.9), no gene assigned.
- GDP-4-dehydro-6-deoxy-D-mannose -> GDP-4-oxo-L-fucose in the cytosol. GDP-4-dehydro-6-deoxy-D-mannose epimerase (EC 5), no gene assigned.
- GDP-4-oxo-L-fucose + H+ + NADPH -> NADP+ + GDP-L-fucose in the cytosol. GDP-4-oxo-L-fucose reductase (EC 1.1.1.271), no gene assigned.
- GDP-D-mannose + H2O -> H+ + D-Mannose + GDP C10H12N5O11P2 in the cytosol. GDP-mannose mannosyl hydrolase, no gene assigned.
- GDP-D-mannose + H2O -> D-Mannose 1-phosphate + 2 H+ + GMP C10H12N5O8P in the cytosol. GDP-mannose phyrophosphatase (EC 3.6.1.-, 3.6.1.21), no gene assigned.
- GDP C10H12N5O11P2 + H+ + D-Mannose 1-phosphate -> Phosphate + GDP-D-mannose in the cytosol. Mannose-1-phosphate guanylyltransferase (GDP) (EC 2.7.7.22), no gene assigned.
- GDP-D-mannose -> GDP-4-dehydro-6-deoxy-D-mannose + H2O in the cytosol. GDP-D-mannose dehydratase (EC 4.2.1.47), no gene assigned.